Biosynthesis of secondary metabolites - Nibricoccus aquaticus HZ-65 (part 1 of 2)
KEGG pathway vbh01110
Organism: Nibricoccus aquaticus HZ-65 (Prokaryotes > Bacteria > Verrucomicrobiota > Nibricoccus)
Projected from a reference pathway through KEGG orthologs, so not all of it need apply to this organism.
Class: Pathway map

[Heme biosynthesis, plants and bacteria, glutamate => heme (module M00121, complete in this genome)]
1) L-Glutamate <=> L-Glutamyl-tRNA(Glu). tRNA(Glu) + L-Glutamate + ATP <=> L-Glutamyl-tRNA(Glu) + Diphosphate + AMP (R05578, EC 6.1.1.17). Catalysed by glutamyl-tRNA synthetase: CMV30_00235.
2) L-Glutamyl-tRNA(Glu) <=> (S)-4-Amino-5-oxopentanoate. L-Glutamyl-tRNA(Glu) + NADPH + H+ <=> (S)-4-Amino-5-oxopentanoate + tRNA(Glu) + NADP+ (R04109, EC 1.2.1.70). Catalysed by glutamyl-tRNA reductase: CMV30_15380.
3) (S)-4-Amino-5-oxopentanoate <=> 5-Aminolevulinate. 5-Aminolevulinate <=> (S)-4-Amino-5-oxopentanoate (R02272, EC 5.4.3.8). Catalysed by glutamate-1-semialdehyde 2,1-aminomutase: CMV30_18585, hemL (CMV30_18900).
4) 5-Aminolevulinate <=> Porphobilinogen. 2 5-Aminolevulinate <=> Porphobilinogen + 2 H2O (R00036, EC 4.2.1.24). Catalysed by porphobilinogen synthase: CMV30_00640.
5) Porphobilinogen <=> Hydroxymethylbilane. 4 Porphobilinogen + H2O <=> Hydroxymethylbilane + 4 Ammonia (R00084, EC 2.5.1.61). Catalysed by hydroxymethylbilane synthase: CMV30_00535.
6) Hydroxymethylbilane <=> Uroporphyrinogen III. Hydroxymethylbilane <=> Uroporphyrinogen III + H2O (R03165, EC 4.2.1.75). Catalysed by uroporphyrinogen III methyltransferase / synthase: cobA (CMV30_00530).
7) Uroporphyrinogen III <=> Coproporphyrinogen III. Uroporphyrinogen III <=> Coproporphyrinogen III + 4 CO2 (R03197, EC 4.1.1.37). Catalysed by uroporphyrinogen decarboxylase: CMV30_14445.
8) Coproporphyrinogen III <=> Protoporphyrinogen IX. Coproporphyrinogen III + Oxygen <=> Protoporphyrinogen IX + 2 CO2 + 2 H2O (R03220, EC 1.3.3.3). Catalysed by coproporphyrinogen III oxidase: CMV30_14455. Alternatively: Coproporphyrinogen III + 2 S-Adenosyl-L-methionine <=> Protoporphyrinogen IX + 2 CO2 + 2 L-Methionine + 2 5'-Deoxyadenosine (R06895, EC 1.3.98.3). Catalysed by oxygen-independent coproporphyrinogen III oxidase: hemN (CMV30_18295).
9) Protoporphyrinogen IX <=> Protoporphyrin. Protoporphyrinogen IX + 3 Oxygen <=> Protoporphyrin + 3 Hydrogen peroxide (R03222, EC 1.3.3.4). Catalysed by protoporphyrinogen/coproporphyrinogen III oxidase: hemG (CMV30_14440).
10) Protoporphyrin <=> Heme. Protoporphyrin + Fe2+ <=> Heme + 2 H+ (R00310, EC 4.98.1.1). Catalysed by protoporphyrin/coproporphyrin ferrochelatase: CMV30_15470.

[Valine/isoleucine biosynthesis, pyruvate => valine / 2-oxobutanoate => isoleucine (module M00019, complete in this genome)]
1) Pyruvate <=> (S)-2-Acetolactate. (S)-2-Acetolactate + CO2 <=> 2 Pyruvate (R00226, EC 2.2.1.6). Catalysed by acetolactate synthase I/II/III large subunit: ilvB (CMV30_14325); acetolactate synthase I/III small subunit: CMV30_00545, CMV30_09765.
2) (S)-2-Acetolactate <=> 3-Hydroxy-3-methyl-2-oxobutanoic acid (R05071, EC 1.1.1.86). Catalysed by ketol-acid reductoisomerase: CMV30_00540.
3) 3-Hydroxy-3-methyl-2-oxobutanoic acid <=> (R)-2,3-Dihydroxy-3-methylbutanoate. (R)-2,3-Dihydroxy-3-methylbutanoate + NADP+ <=> 3-Hydroxy-3-methyl-2-oxobutanoic acid + NADPH + H+ (R04440, EC 1.1.1.86). Catalysed by ketol-acid reductoisomerase: CMV30_00540.
* Alternative to steps 2-3: (S)-2-Acetolactate => (R)-2,3-Dihydroxy-3-methylbutanoate. (R)-2,3-Dihydroxy-3-methylbutanoate + NADP+ <=> (S)-2-Acetolactate + NADPH + H+ (R04439, EC 1.1.1.86). Catalysed by ketol-acid reductoisomerase: CMV30_00540.
4) (R)-2,3-Dihydroxy-3-methylbutanoate <=> 3-Methyl-2-oxobutanoic acid. (R)-2,3-Dihydroxy-3-methylbutanoate <=> 3-Methyl-2-oxobutanoic acid + H2O (R04441, EC 4.2.1.9). Catalysed by dihydroxy-acid dehydratase: ilvD (CMV30_01830).
5) 3-Methyl-2-oxobutanoic acid <=> L-Valine. L-Valine + 2-Oxoglutarate <=> 3-Methyl-2-oxobutanoic acid + L-Glutamate (R01214, EC 2.6.1.42). Catalysed by branched-chain amino acid aminotransferase: ilvE (CMV30_16000).
6) New starting compound: 2-Oxobutanoate <=> (S)-2-Aceto-2-hydroxybutanoate. Pyruvate + 2-Oxobutanoate <=> (S)-2-Aceto-2-hydroxybutanoate + CO2 (R08648, EC 2.2.1.6). Catalysed by acetolactate synthase I/II/III large subunit: ilvB; acetolactate synthase I/III small subunit: CMV30_00545, CMV30_09765.
7) (S)-2-Aceto-2-hydroxybutanoate <=> (R)-3-Hydroxy-3-methyl-2-oxopentanoate (R05069, EC 1.1.1.86). Catalysed by ketol-acid reductoisomerase: CMV30_00540.
8) (R)-3-Hydroxy-3-methyl-2-oxopentanoate <=> (R)-2,3-Dihydroxy-3-methylpentanoate. (R)-2,3-Dihydroxy-3-methylpentanoate + NADP+ <=> (R)-3-Hydroxy-3-methyl-2-oxopentanoate + NADPH + H+ (R05068, EC 1.1.1.86). Catalysed by ketol-acid reductoisomerase: CMV30_00540.
9) (R)-2,3-Dihydroxy-3-methylpentanoate <=> (S)-3-Methyl-2-oxopentanoic acid. (R)-2,3-Dihydroxy-3-methylpentanoate <=> (S)-3-Methyl-2-oxopentanoic acid + H2O (R05070, EC 4.2.1.9). Catalysed by dihydroxy-acid dehydratase: ilvD.
10) (S)-3-Methyl-2-oxopentanoic acid <=> L-Isoleucine. L-Isoleucine + 2-Oxoglutarate <=> (S)-3-Methyl-2-oxopentanoic acid + L-Glutamate (R02199, EC 2.6.1.42). Catalysed by branched-chain amino acid aminotransferase: ilvE.

[Lysine biosynthesis, DAP aminotransferase pathway, aspartate => lysine (module M00527, complete in this genome)]
1) L-Aspartate <=> 4-Phospho-L-aspartate. ATP + L-Aspartate <=> ADP + 4-Phospho-L-aspartate (R00480, EC 2.7.2.4). Catalysed by aspartate kinase: CMV30_17740.
2) 4-Phospho-L-aspartate <=> L-Aspartate 4-semialdehyde. L-Aspartate 4-semialdehyde + Orthophosphate + NADP+ <=> 4-Phospho-L-aspartate + NADPH + H+ (R02291, EC 1.2.1.11). Catalysed by aspartate-semialdehyde dehydrogenase: CMV30_00555.
3) L-Aspartate 4-semialdehyde <=> (2S,4S)-4-Hydroxy-2,3,4,5-tetrahydrodipicolinate. L-Aspartate 4-semialdehyde + Pyruvate <=> (2S,4S)-4-Hydroxy-2,3,4,5-tetrahydrodipicolinate + H2O (R10147, EC 4.3.3.7). Catalysed by 4-hydroxy-tetrahydrodipicolinate synthase: CMV30_05025, CMV30_16630.
4) (2S,4S)-4-Hydroxy-2,3,4,5-tetrahydrodipicolinate <=> 2,3,4,5-Tetrahydrodipicolinate. 2,3,4,5-Tetrahydrodipicolinate + NAD+ + H2O <=> (2S,4S)-4-Hydroxy-2,3,4,5-tetrahydrodipicolinate + NADH + H+ (R04198, EC 1.17.1.8). Catalysed by 4-hydroxy-tetrahydrodipicolinate reductase: CMV30_16625. Alternatively: 2,3,4,5-Tetrahydrodipicolinate + NADP+ + H2O <=> (2S,4S)-4-Hydroxy-2,3,4,5-tetrahydrodipicolinate + NADPH + H+ (R04199, EC 1.17.1.8). Catalysed by 4-hydroxy-tetrahydrodipicolinate reductase: CMV30_16625.
5) 2,3,4,5-Tetrahydrodipicolinate <=> LL-2,6-Diaminoheptanedioate. LL-2,6-Diaminoheptanedioate + 2-Oxoglutarate <=> 2,3,4,5-Tetrahydrodipicolinate + L-Glutamate + H2O (R07613, EC 2.6.1.83). Catalysed by LL-diaminopimelate aminotransferase: CMV30_10815.
6) LL-2,6-Diaminoheptanedioate <=> meso-2,6-Diaminoheptanedioate (R02735, EC 5.1.1.7). Catalysed by diaminopimelate epimerase: CMV30_02295.
7) meso-2,6-Diaminoheptanedioate <=> L-Lysine. meso-2,6-Diaminoheptanedioate <=> L-Lysine + CO2 (R00451, EC 4.1.1.20). Catalysed by diaminopimelate decarboxylase: lysA (CMV30_06305).

[Tryptophan biosynthesis, chorismate => tryptophan (module M00023, complete in this genome)]
1) Chorismate <=> Anthranilate. Chorismate + Ammonia <=> Anthranilate + Pyruvate + H2O (R00985, EC 4.1.3.27). Catalysed by anthranilate synthase component I: trpE (CMV30_01630); anthranilate synthase component II: CMV30_07500. Alternatively: Chorismate + L-Glutamine <=> Anthranilate + Pyruvate + L-Glutamate (R00986, EC 4.1.3.27). Catalysed by anthranilate synthase component I: trpE; anthranilate synthase component II: CMV30_07500.
2) Anthranilate <=> N-(5-Phospho-D-ribosyl)anthranilate. N-(5-Phospho-D-ribosyl)anthranilate + Diphosphate <=> Anthranilate + 5-Phospho-alpha-D-ribose 1-diphosphate (R01073, EC 2.4.2.18). Catalysed by anthranilate phosphoribosyltransferase: trpD (CMV30_02430).
3) N-(5-Phospho-D-ribosyl)anthranilate <=> 1-(2-Carboxyphenylamino)-1-deoxy-D-ribulose 5-phosphate (R03509, EC 5.3.1.24). Catalysed by phosphoribosylanthranilate isomerase: CMV30_00515.
4) 1-(2-Carboxyphenylamino)-1-deoxy-D-ribulose 5-phosphate <=> Indoleglycerol phosphate. 1-(2-Carboxyphenylamino)-1-deoxy-D-ribulose 5-phosphate <=> Indoleglycerol phosphate + CO2 + H2O (R03508, EC 4.1.1.48). Catalysed by indole-3-glycerol phosphate synthase: CMV30_16735.
5) Indoleglycerol phosphate <=> L-Tryptophan. L-Serine + Indoleglycerol phosphate <=> L-Tryptophan + D-Glyceraldehyde 3-phosphate + H2O (R02722, EC 4.2.1.20). Catalysed by tryptophan synthase alpha chain: CMV30_04185; tryptophan synthase beta chain: trpB (CMV30_14375).

[Threonine biosynthesis, aspartate => homoserine => threonine (module M00018, complete in this genome)]
1) L-Aspartate <=> 4-Phospho-L-aspartate. Reaction R00480 (CMV30_17740), as in step 1 of module M00527.
2) 4-Phospho-L-aspartate <=> L-Aspartate 4-semialdehyde. Reaction R02291 (CMV30_00555), as in step 2 of module M00527.
3) L-Aspartate 4-semialdehyde <=> L-Homoserine. L-Homoserine + NAD+ <=> L-Aspartate 4-semialdehyde + NADH + H+ (R01773, EC 1.1.1.3). Catalysed by homoserine dehydrogenase: CMV30_17735. Alternatively: L-Homoserine + NADP+ <=> L-Aspartate 4-semialdehyde + NADPH + H+ (R01775, EC 1.1.1.3). Catalysed by homoserine dehydrogenase: CMV30_17735.
4) L-Homoserine <=> O-Phospho-L-homoserine. ATP + L-Homoserine <=> ADP + O-Phospho-L-homoserine (R01771, EC 2.7.1.39). Catalysed by homoserine kinase: thrB (CMV30_15750).
5) O-Phospho-L-homoserine <=> L-Threonine. O-Phospho-L-homoserine + H2O <=> L-Threonine + Orthophosphate (R01466, EC 4.2.3.1). Catalysed by threonine synthase: CMV30_17745.

[Pantothenate biosynthesis, valine/L-aspartate => pantothenate (module M00119, complete in this genome)]
1) L-Valine <=> 3-Methyl-2-oxobutanoic acid. Reaction R01214 (ilvE), as in step 5 of module M00019.
2) 3-Methyl-2-oxobutanoic acid <=> 2-Dehydropantoate. 5,10-Methylenetetrahydrofolate + 3-Methyl-2-oxobutanoic acid + H2O <=> Tetrahydrofolate + 2-Dehydropantoate (R01226, EC 2.1.2.11). Catalysed by 3-methyl-2-oxobutanoate hydroxymethyltransferase: panB (CMV30_06310).
3) 2-Dehydropantoate <=> (R)-Pantoate. (R)-Pantoate + NADP+ <=> 2-Dehydropantoate + NADPH + H+ (R02472, EC 1.1.1.169). Catalysed by 2-dehydropantoate 2-reductase: CMV30_00450, CMV30_10830.
4) New starting compound: L-Aspartate <=> beta-Alanine. L-Aspartate <=> beta-Alanine + CO2 (R00489, EC 4.1.1.11). Catalysed by aspartate 1-decarboxylase: CMV30_16675.
5) (R)-Pantoate + beta-Alanine <=> Pantothenate. ATP + (R)-Pantoate + beta-Alanine <=> AMP + Diphosphate + Pantothenate (R02473, EC 6.3.2.1). Catalysed by pantoate--beta-alanine ligase: CMV30_10820.

[Leucine biosynthesis, 2-oxoisovalerate => 2-oxoisocaproate (module M00432, complete in this genome)]
1) 3-Methyl-2-oxobutanoic acid + Acetyl-CoA <=> alpha-Isopropylmalate. alpha-Isopropylmalate + CoA <=> Acetyl-CoA + 3-Methyl-2-oxobutanoic acid + H2O (R01213, EC 2.3.3.13). Catalysed by 2-isopropylmalate synthase: leuA (CMV30_14935), CMV30_17520.
2) alpha-Isopropylmalate <=> (2R,3S)-3-Isopropylmalate. alpha-Isopropylmalate <=> 2-Isopropylmaleate + H2O (R03968, EC 4.2.1.33). Catalysed by 3-isopropylmalate/(R)-2-methylmalate dehydratase large subunit: leuC (CMV30_02170); 3-isopropylmalate/(R)-2-methylmalate dehydratase small subunit: leuD (CMV30_02165). Then: (2R,3S)-3-Isopropylmalate <=> 2-Isopropylmaleate + H2O (R04001, EC 4.2.1.33). Catalysed by 3-isopropylmalate/(R)-2-methylmalate dehydratase large subunit: leuC; 3-isopropylmalate/(R)-2-methylmalate dehydratase small subunit: leuD.
3) (2R,3S)-3-Isopropylmalate => 4-Methyl-2-oxopentanoate. (2R,3S)-3-Isopropylmalate + NAD+ <=> (2S)-2-Isopropyl-3-oxosuccinate + NADH + H+ (R04426, EC 1.1.1.85). Catalysed by 3-isopropylmalate dehydrogenase: leuB (CMV30_01465). Then: 4-Methyl-2-oxopentanoate + CO2 <=> (2S)-2-Isopropyl-3-oxosuccinate (R01652). Non-enzymatic.

[Cysteine biosynthesis, serine => cysteine (module M00021, complete in this genome)]
1) L-Serine <=> O-Acetyl-L-serine. L-Serine + Acetyl-CoA <=> O-Acetyl-L-serine + CoA (R00586, EC 2.3.1.30). Catalysed by serine O-acetyltransferase: CMV30_02160.
2) O-Acetyl-L-serine + Hydrogen sulfide <=> L-Cysteine. O-Acetyl-L-serine + Hydrogen sulfide <=> L-Cysteine + Acetate (R00897, EC 2.5.1.47). Catalysed by cysteine synthase: cysK (CMV30_01730), cysK (CMV30_15195).

[Histidine biosynthesis, PRPP => histidine (module M00026, partly present)]
1) 5-Phospho-alpha-D-ribose 1-diphosphate <=> 1-(5-Phospho-D-ribosyl)-ATP. 1-(5-Phospho-D-ribosyl)-ATP + Diphosphate <=> ATP + 5-Phospho-alpha-D-ribose 1-diphosphate (R01071, EC 2.4.2.17). Catalysed by ATP phosphoribosyltransferase: CMV30_00055.
2) 1-(5-Phospho-D-ribosyl)-ATP <=> Phosphoribosyl-AMP. Reaction R04035. No gene is listed for this step.
3) Phosphoribosyl-AMP <=> 5-(5-Phospho-D-ribosylaminoformimino)-1-(5-phosphoribosyl)-imidazole-4-carboxamide. Phosphoribosyl-AMP + H2O <=> 5-(5-Phospho-D-ribosylaminoformimino)-1-(5-phosphoribosyl)-imidazole-4-carboxamide (R04037, EC 3.5.4.19). Catalysed by phosphoribosyl-AMP cyclohydrolase: CMV30_12345.
4) 5-(5-Phospho-D-ribosylaminoformimino)-1-(5-phosphoribosyl)-imidazole-4-carboxamide <=> N-(5'-Phospho-D-1'-ribulosylformimino)-5-amino-1-(5''-phospho-D-ribosyl)-4-imidazolecarboxamide (R04640, EC 5.3.1.16). Catalysed by phosphoribosylformimino-5-aminoimidazole carboxamide ribotide isomerase: hisA (CMV30_01155).
5) N-(5'-Phospho-D-1'-ribulosylformimino)-5-amino-1-(5''-phospho-D-ribosyl)-4-imidazolecarboxamide <=> D-erythro-1-(Imidazol-4-yl)glycerol 3-phosphate. N-(5'-Phospho-D-1'-ribulosylformimino)-5-amino-1-(5''-phospho-D-ribosyl)-4-imidazolecarboxamide + L-Glutamine <=> D-erythro-1-(Imidazol-4-yl)glycerol 3-phosphate + 1-(5'-Phosphoribosyl)-5-amino-4-imidazolecarboxamide + L-Glutamate (R04558, EC 4.3.2.10). Catalysed by imidazole glycerol-phosphate synthase subunit HisF: CMV30_01115; imidazole glycerol-phosphate synthase subunit HisH: CMV30_07655.
6) D-erythro-1-(Imidazol-4-yl)glycerol 3-phosphate <=> 3-(Imidazol-4-yl)-2-oxopropyl phosphate. D-erythro-1-(Imidazol-4-yl)glycerol 3-phosphate <=> 3-(Imidazol-4-yl)-2-oxopropyl phosphate + H2O (R03457, EC 4.2.1.19). Catalysed by imidazoleglycerol-phosphate dehydratase: CMV30_07665.
7) 3-(Imidazol-4-yl)-2-oxopropyl phosphate <=> L-Histidinol phosphate. L-Histidinol phosphate + 2-Oxoglutarate <=> 3-(Imidazol-4-yl)-2-oxopropyl phosphate + L-Glutamate (R03243, EC 2.6.1.9). Catalysed by histidinol-phosphate aminotransferase: hisC (CMV30_07670), CMV30_10795.
8) L-Histidinol phosphate <=> L-Histidinol. L-Histidinol phosphate + H2O <=> L-Histidinol + Orthophosphate (R03013, EC 3.1.3.15). Catalysed by histidinol-phosphatase: hisN (CMV30_12230).
9) L-Histidinol <=> L-Histidinal. L-Histidinol + NAD+ <=> L-Histidinal + NADH + H+ (R03012, EC 1.1.1.23). Catalysed by histidinol dehydrogenase: hisD (CMV30_07675).
10) L-Histidinal <=> L-Histidine. L-Histidinal + H2O + NAD+ <=> L-Histidine + NADH + H+ (R01163, EC 1.1.1.23). Catalysed by histidinol dehydrogenase: hisD.

[Riboflavin biosynthesis, plants and bacteria, GTP => riboflavin/FMN/FAD (module M00125, partly present)]
1) GTP <=> 2,5-Diamino-6-(5-phospho-D-ribosylamino)pyrimidin-4(3H)-one. GTP + 4 H2O <=> Formate + 2,5-Diamino-6-(5-phospho-D-ribosylamino)pyrimidin-4(3H)-one + 2 Orthophosphate (R00425, EC 3.5.4.25). Catalysed by 3,4-dihydroxy 2-butanone 4-phosphate synthase / GTP cyclohydrolase II: ribB (CMV30_04960).
2) 2,5-Diamino-6-(5-phospho-D-ribosylamino)pyrimidin-4(3H)-one <=> 5-Amino-6-(5'-phosphoribosylamino)uracil. 2,5-Diamino-6-(5-phospho-D-ribosylamino)pyrimidin-4(3H)-one + H2O <=> 5-Amino-6-(5'-phosphoribosylamino)uracil + Ammonia (R03459, EC 3.5.4.26). Catalysed by diaminohydroxyphosphoribosylaminopyrimidine deaminase / 5-amino-6-(5-phosphoribosylamino)uracil reductase: ribD (CMV30_01450).
3) 5-Amino-6-(5'-phosphoribosylamino)uracil <=> 5-Amino-6-(5'-phospho-D-ribitylamino)uracil. 5-Amino-6-(5'-phospho-D-ribitylamino)uracil + NADP+ <=> 5-Amino-6-(5'-phosphoribosylamino)uracil + NADPH + H+ (R03458, EC 1.1.1.193). Catalysed by diaminohydroxyphosphoribosylaminopyrimidine deaminase / 5-amino-6-(5-phosphoribosylamino)uracil reductase: ribD.
4) 5-Amino-6-(5'-phospho-D-ribitylamino)uracil <=> 5-Amino-6-(1-D-ribitylamino)uracil. Reaction R07280. No gene is listed for this step.
5) New starting compound: D-Ribulose 5-phosphate <=> L-3,4-Dihydroxybutan-2-one 4-phosphate. D-Ribulose 5-phosphate <=> L-3,4-Dihydroxybutan-2-one 4-phosphate + Formate (R07281, EC 4.1.99.12). Catalysed by 3,4-dihydroxy 2-butanone 4-phosphate synthase / GTP cyclohydrolase II: ribB.
6) 5-Amino-6-(1-D-ribitylamino)uracil + L-3,4-Dihydroxybutan-2-one 4-phosphate <=> 6,7-Dimethyl-8-(D-ribityl)lumazine. 5-Amino-6-(1-D-ribitylamino)uracil + L-3,4-Dihydroxybutan-2-one 4-phosphate <=> 6,7-Dimethyl-8-(D-ribityl)lumazine + 2 H2O + Orthophosphate (R04457, EC 2.5.1.78). Catalysed by 6,7-dimethyl-8-ribityllumazine synthase: CMV30_10215.
7) 6,7-Dimethyl-8-(D-ribityl)lumazine <=> Riboflavin. 2 6,7-Dimethyl-8-(D-ribityl)lumazine <=> Riboflavin + 5-Amino-6-(1-D-ribitylamino)uracil (R00066, EC 2.5.1.9). Catalysed by riboflavin synthase: CMV30_18170.
8) Riboflavin <=> FMN. ATP + Riboflavin <=> ADP + FMN (R00549, EC 2.7.1.26). Catalysed by riboflavin kinase / FMN adenylyltransferase: ribF (CMV30_00245).
9) FMN <=> FAD. ATP + FMN <=> Diphosphate + FAD (R00161, EC 2.7.7.2). Catalysed by riboflavin kinase / FMN adenylyltransferase: ribF.

[Menaquinone biosynthesis, chorismate (+ polyprenyl-PP) => menaquinol (module M00116, partly present)]
1) Chorismate <=> Isochorismate (R01717, EC 5.4.4.2). Catalysed by menaquinone-specific isochorismate synthase: CMV30_17780.
2) Isochorismate <=> 2-Succinyl-5-enolpyruvyl-6-hydroxy-3-cyclohexene-1-carboxylate. Isochorismate + 2-Oxoglutarate <=> 2-Succinyl-5-enolpyruvyl-6-hydroxy-3-cyclohexene-1-carboxylate + CO2 (R08165, EC 2.2.1.9). Catalysed by 2-succinyl-5-enolpyruvyl-6-hydroxy-3-cyclohexene-1-carboxylate synthase: CMV30_18020.
3) 2-Succinyl-5-enolpyruvyl-6-hydroxy-3-cyclohexene-1-carboxylate <=> (1R,6R)-6-Hydroxy-2-succinylcyclohexa-2,4-diene-1-carboxylate. Reaction R08166. No gene is listed for this step.
4) (1R,6R)-6-Hydroxy-2-succinylcyclohexa-2,4-diene-1-carboxylate <=> 2-Succinylbenzoate. 2-Succinylbenzoate + H2O <=> (1R,6R)-6-Hydroxy-2-succinylcyclohexa-2,4-diene-1-carboxylate (R04031, EC 4.2.1.113). Catalysed by o-succinylbenzoate synthase: CMV30_16270.
5) 2-Succinylbenzoate <=> 2-Succinylbenzoyl-CoA. ATP + 2-Succinylbenzoate + CoA <=> AMP + Diphosphate + 2-Succinylbenzoyl-CoA (R04030, EC 6.2.1.26). Catalysed by o-succinylbenzoate---CoA ligase: CMV30_16275.
6) 2-Succinylbenzoyl-CoA <=> 1,4-Dihydroxy-2-naphthoyl-CoA. 2-Succinylbenzoyl-CoA <=> 1,4-Dihydroxy-2-naphthoyl-CoA + H2O (R07263, EC 4.1.3.36). Catalysed by naphthoate synthase: CMV30_00320.
7) 1,4-Dihydroxy-2-naphthoyl-CoA <=> 1,4-Dihydroxy-2-naphthoate. 1,4-Dihydroxy-2-naphthoyl-CoA + H2O <=> 1,4-Dihydroxy-2-naphthoate + CoA (R07262, EC 3.1.2.28). Catalysed by 1,4-dihydroxy-2-naphthoyl-CoA hydrolase: CMV30_16280.
8) 1,4-Dihydroxy-2-naphthoate + all-trans-Polyprenyl diphosphate <=> Demethylmenaquinol. all-trans-Polyprenyl diphosphate + 1,4-Dihydroxy-2-naphthoate <=> Demethylmenaquinol + Diphosphate + CO2 (R10757, EC 2.5.1.74). Catalysed by 1,4-dihydroxy-2-naphthoate polyprenyltransferase: CMV30_00860.
9) Demethylmenaquinol <=> Menaquinol. Demethylmenaquinol + S-Adenosyl-L-methionine <=> Menaquinol + S-Adenosyl-L-homocysteine (R09736, EC 2.1.1.163). Catalysed by demethylmenaquinone methyltransferase / 2-methoxy-6-polyprenyl-1,4-benzoquinol methylase: CMV30_01345, CMV30_11010.

[C5 isoprenoid biosynthesis, non-mevalonate pathway (module M00096, partly present)]
1) D-Glyceraldehyde 3-phosphate + Pyruvate <=> 1-Deoxy-D-xylulose 5-phosphate. Pyruvate + D-Glyceraldehyde 3-phosphate <=> 1-Deoxy-D-xylulose 5-phosphate + CO2 (R05636, EC 2.2.1.7). Catalysed by 1-deoxy-D-xylulose-5-phosphate synthase: dxs (CMV30_12460).
2) 1-Deoxy-D-xylulose 5-phosphate <=> 2-C-Methyl-D-erythritol 4-phosphate. 2-C-Methyl-D-erythritol 4-phosphate + NADP+ <=> 1-Deoxy-D-xylulose 5-phosphate + NADPH + H+ (R05688, EC 1.1.1.267). Catalysed by 1-deoxy-D-xylulose-5-phosphate reductoisomerase: CMV30_19155.
3) 2-C-Methyl-D-erythritol 4-phosphate <=> 4-(Cytidine 5'-diphospho)-2-C-methyl-D-erythritol. 2-C-Methyl-D-erythritol 4-phosphate + CTP <=> 4-(Cytidine 5'-diphospho)-2-C-methyl-D-erythritol + Diphosphate (R05633, EC 2.7.7.60). Catalysed by 2-C-methyl-D-erythritol 4-phosphate cytidylyltransferase: ispD (CMV30_00970).
4) 4-(Cytidine 5'-diphospho)-2-C-methyl-D-erythritol <=> 2-Phospho-4-(cytidine 5'-diphospho)-2-C-methyl-D-erythritol. 4-(Cytidine 5'-diphospho)-2-C-methyl-D-erythritol + ATP <=> 2-Phospho-4-(cytidine 5'-diphospho)-2-C-methyl-D-erythritol + ADP (R05634, EC 2.7.1.148). Catalysed by 4-diphosphocytidyl-2-C-methyl-D-erythritol kinase: ispE (CMV30_00955).
5) 2-Phospho-4-(cytidine 5'-diphospho)-2-C-methyl-D-erythritol <=> 2-C-Methyl-D-erythritol 2,4-cyclodiphosphate. 2-Phospho-4-(cytidine 5'-diphospho)-2-C-methyl-D-erythritol <=> 2-C-Methyl-D-erythritol 2,4-cyclodiphosphate + CMP (R05637, EC 4.6.1.12). Catalysed by 2-C-methyl-D-erythritol 2,4-cyclodiphosphate synthase: CMV30_00975.
6) 2-C-Methyl-D-erythritol 2,4-cyclodiphosphate <=> 1-Hydroxy-2-methyl-2-butenyl 4-diphosphate. 2-C-Methyl-D-erythritol 2,4-cyclodiphosphate + 2 Reduced ferredoxin <=> 1-Hydroxy-2-methyl-2-butenyl 4-diphosphate + H2O + 2 Oxidized ferredoxin (R08689, EC 1.17.7.1). Catalysed by (E)-4-hydroxy-3-methylbut-2-enyl-diphosphate synthase: ispG (CMV30_19165). Alternatively: 1-Hydroxy-2-methyl-2-butenyl 4-diphosphate + H2O + Oxidized flavodoxin <=> 2-C-Methyl-D-erythritol 2,4-cyclodiphosphate + Reduced flavodoxin (R10859, EC 1.17.7.3). Catalysed by (E)-4-hydroxy-3-methylbut-2-enyl-diphosphate synthase: ispG.
7) 1-Hydroxy-2-methyl-2-butenyl 4-diphosphate <=> Isopentenyl diphosphate. 1-Hydroxy-2-methyl-2-butenyl 4-diphosphate + 2 Reduced ferredoxin + 2 H+ <=> Isopentenyl diphosphate + 2 Oxidized ferredoxin + H2O (R05884, EC 1.17.7.4). Catalysed by 4-hydroxy-3-methylbut-2-en-1-yl diphosphate reductase: ispH (CMV30_17685).
8) Isopentenyl diphosphate <=> Dimethylallyl diphosphate. Reaction R01123. No gene is listed for this step.

[Shikimate pathway, phosphoenolpyruvate + erythrose-4P => chorismate (module M00022, partly present)]
1) Phosphoenolpyruvate + D-Erythrose 4-phosphate <=> 2-Dehydro-3-deoxy-D-arabino-heptonate 7-phosphate. Phosphoenolpyruvate + D-Erythrose 4-phosphate + H2O <=> 2-Dehydro-3-deoxy-D-arabino-heptonate 7-phosphate + Orthophosphate (R01826, EC 2.5.1.54). Catalysed by 3-deoxy-7-phosphoheptulonate synthase: CMV30_10355.
2) 2-Dehydro-3-deoxy-D-arabino-heptonate 7-phosphate <=> 3-Dehydroquinate. 2-Dehydro-3-deoxy-D-arabino-heptonate 7-phosphate <=> 3-Dehydroquinate + Orthophosphate (R03083, EC 4.2.3.4). Catalysed by 3-dehydroquinate synthase: aroB (CMV30_13135).
3) 3-Dehydroquinate <=> 3-Dehydroshikimate. 3-Dehydroquinate <=> 3-Dehydroshikimate + H2O (R03084, EC 4.2.1.10). Catalysed by 3-dehydroquinate dehydratase II: aroQ (CMV30_03105).
4) 3-Dehydroshikimate <=> Shikimate. Reaction R02413. No gene is listed for this step.
5) Shikimate <=> Shikimate 3-phosphate. ATP + Shikimate <=> ADP + Shikimate 3-phosphate (R02412, EC 2.7.1.71). Catalysed by shikimate kinase: CMV30_13605.
6) Shikimate 3-phosphate <=> 5-O-(1-Carboxyvinyl)-3-phosphoshikimate. Phosphoenolpyruvate + Shikimate 3-phosphate <=> Orthophosphate + 5-O-(1-Carboxyvinyl)-3-phosphoshikimate (R03460, EC 2.5.1.19). Catalysed by 3-phosphoshikimate 1-carboxyvinyltransferase: aroA (CMV30_03165).
7) 5-O-(1-Carboxyvinyl)-3-phosphoshikimate <=> Chorismate. 5-O-(1-Carboxyvinyl)-3-phosphoshikimate <=> Chorismate + Orthophosphate (R01714, EC 4.2.3.5). Catalysed by chorismate synthase: CMV30_11790.

[Ornithine-ammonia cycle (module M00978, partly present)]
1) Ammonia <=> L-Glutamine. ATP + L-Glutamate + Ammonia <=> ADP + Orthophosphate + L-Glutamine (R00253, EC 6.3.1.2). Catalysed by glutamine synthetase: CMV30_14255.
2) L-Glutamine <=> Carbamoyl phosphate. 2 ATP + L-Glutamine + HCO3- + H2O <=> 2 ADP + Orthophosphate + L-Glutamate + Carbamoyl phosphate (R00575, EC 6.3.5.5). Catalysed by carbamoyl-phosphate synthase large subunit: carB (CMV30_06390); carbamoyl-phosphate synthase small subunit: CMV30_11520.
3) Carbamoyl phosphate <=> L-Citrulline. Carbamoyl phosphate + L-Ornithine <=> Orthophosphate + L-Citrulline (R01398, EC 2.1.3.3). Catalysed by ornithine carbamoyltransferase: argF (CMV30_08865).
4) L-Citrulline <=> N-(L-Arginino)succinate. ATP + L-Citrulline + L-Aspartate <=> AMP + Diphosphate + N-(L-Arginino)succinate (R01954, EC 6.3.4.5). Catalysed by argininosuccinate synthase: CMV30_08870.
5) N-(L-Arginino)succinate <=> L-Arginine. N-(L-Arginino)succinate <=> Fumarate + L-Arginine (R01086, EC 4.3.2.1). Catalysed by argininosuccinate lyase: argH (CMV30_03320).
6) L-Arginine <=> CO2 + Ammonia. Reaction R13308. No gene is listed for this step.

[Glyoxylate cycle (module M00012, partly present)]
1) Acetyl-CoA + Oxaloacetate <=> Citrate. Citrate + CoA <=> Acetyl-CoA + H2O + Oxaloacetate (R00351, EC 2.3.3.1). Catalysed by citrate synthase: gltA (CMV30_07650).
2) Citrate <=> cis-Aconitate. Citrate <=> cis-Aconitate + H2O (R01325, EC 4.2.1.3). Catalysed by aconitate hydratase: acnA (CMV30_03475).
3) cis-Aconitate <=> Isocitrate. Isocitrate <=> cis-Aconitate + H2O (R01900, EC 4.2.1.3). Catalysed by aconitate hydratase: acnA.
4) Isocitrate <=> Glyoxylate. Reaction R00479. No gene is listed for this step.
5) Acetyl-CoA + Glyoxylate => (S)-Malate. Reaction R00472 or R00473 then R10612. No gene is listed for this step.
6) (S)-Malate <=> Oxaloacetate. (S)-Malate + NAD+ <=> Oxaloacetate + NADH + H+ (R00342, EC 1.1.1.37). Catalysed by malate dehydrogenase: CMV30_10350.

[Trehalose biosynthesis, D-glucose-1P => trehalose (module M00565, partly present)]
1) D-Glucose 1-phosphate <=> ADP-glucose. ATP + D-Glucose 1-phosphate <=> Diphosphate + ADP-glucose (R00948, EC 2.7.7.27). Catalysed by glucose-1-phosphate adenylyltransferase: CMV30_01620.
2) ADP-glucose <=> Amylose. ADP-glucose + Amylose <=> ADP + Amylose (R02421, EC 2.4.1.21). Catalysed by starch synthase: CMV30_16415.
3) Amylose <=> Starch (R02110, EC 2.4.1.18). Catalysed by 1,4-alpha-glucan branching enzyme: CMV30_17130, CMV30_17300.
4) Starch <=> Maltodextrin. Starch + n H2O <=> (n+1) Maltodextrin (R11261, EC 3.2.1.68). Catalysed by isoamylase: glgX (CMV30_02690).
5) Maltodextrin <=> 1-alpha-D-[(1->4)-alpha-D-Glucosyl](n-1)-alpha-D-glucopyranoside. Reaction R01824. No gene is listed for this step.
6) 1-alpha-D-[(1->4)-alpha-D-Glucosyl](n-1)-alpha-D-glucopyranoside <=> alpha,alpha-Trehalose. Reaction R11256. No gene is listed for this step.

[C10-C20 isoprenoid biosynthesis, bacteria (module M00364, partly present)]
1) Dimethylallyl diphosphate + Isopentenyl diphosphate <=> Geranyl diphosphate. Dimethylallyl diphosphate + Isopentenyl diphosphate <=> Diphosphate + Geranyl diphosphate (R01658, EC 2.5.1.1). Catalysed by geranylgeranyl diphosphate synthase, type II: CMV30_09480, CMV30_13615.
2) Geranyl diphosphate + Isopentenyl diphosphate <=> trans,trans-Farnesyl diphosphate. Geranyl diphosphate + Isopentenyl diphosphate <=> Diphosphate + trans,trans-Farnesyl diphosphate (R02003, EC 2.5.1.10). Catalysed by geranylgeranyl diphosphate synthase, type II: CMV30_09480, CMV30_13615.
3) trans,trans-Farnesyl diphosphate + Isopentenyl diphosphate <=> Geranylgeranyl diphosphate. trans,trans-Farnesyl diphosphate + Isopentenyl diphosphate <=> Diphosphate + Geranylgeranyl diphosphate (R02061, EC 2.5.1.29). Catalysed by geranylgeranyl diphosphate synthase, type II: CMV30_09480, CMV30_13615.

[dTDP-L-Rha biosynthesis, Glc-1P => dTDP-L-Rha (module M00793, partly present)]
1) D-Glucose 1-phosphate <=> dTDP-glucose. dTTP + D-Glucose 1-phosphate <=> Diphosphate + dTDP-glucose (R02328, EC 2.7.7.24). Catalysed by glucose-1-phosphate thymidylyltransferase: rfbA (CMV30_12545).
2) dTDP-glucose <=> dTDP-4-oxo-6-deoxy-D-glucose. dTDP-glucose <=> dTDP-4-oxo-6-deoxy-D-glucose + H2O (R06513, EC 4.2.1.46). Catalysed by dTDP-glucose 4,6-dehydratase: rfbB (CMV30_12550).
3) dTDP-4-oxo-6-deoxy-D-glucose <=> dTDP-4-dehydro-beta-L-rhamnose. Reaction R06514. No gene is listed for this step.
4) dTDP-4-dehydro-beta-L-rhamnose <=> dTDP-L-rhamnose. dTDP-L-rhamnose + NADP+ <=> dTDP-4-dehydro-beta-L-rhamnose + NADPH + H+ (R02777, EC 1.1.1.133). Catalysed by dTDP-4-dehydrorhamnose reductase: CMV30_08800.

[Further reactions]
* 7,9,12-Octaketide intermediate 3 <=> Octaketide bicyclic intermediate. 7,9,12-Octaketide intermediate 3 <=> Octaketide bicyclic intermediate + H2O (R09305, EC 4.-.-.-). Catalysed by cyclase: CMV30_07795.
* 2-Phosphoglycolate <=> Glycolate. 2-Phosphoglycolate + H2O <=> Glycolate + Orthophosphate (R01334, EC 3.1.3.18). Catalysed by phosphoglycolate phosphatase: CMV30_11650, CMV30_14675.
* Glycolate + Oxygen <=> Glyoxylate + Hydrogen peroxide (R00475, EC 1.1.3.15). Catalysed by glycolate dehydrogenase FAD-linked subunit: CMV30_13970, CMV30_16040, CMV30_18610; glycolate dehydrogenase iron-sulfur subunit: CMV30_13965, CMV30_18615.
* Hydrogen peroxide <=> Oxygen. 2 Hydrogen peroxide <=> Oxygen + 2 H2O (R00009, EC 1.11.1.6). Catalysed by catalase: CMV30_15460.
* Glyoxylate + L-Glutamate <=> 2-Oxoglutarate + Glycine. Glycine + 2-Oxoglutarate <=> Glyoxylate + L-Glutamate (R00372, EC 2.6.1.-). Catalysed by 2-aminoadipate transaminase: CMV30_02380.
* Glycine <=> L-Serine. 5,10-Methylenetetrahydrofolate + Glycine + H2O <=> Tetrahydrofolate + L-Serine (R00945, EC 2.1.2.1). Catalysed by glycine hydroxymethyltransferase: CMV30_04035.
* Glycine <=> Ammonia. Glycine + Tetrahydrofolate + NAD+ <=> 5,10-Methylenetetrahydrofolate + Ammonia + CO2 + NADH + H+ (R01221, EC 1.4.1.27). Catalysed by glycine cleavage system P protein (glycine dehydrogenase): gcvP (CMV30_10875); dihydrolipoyl dehydrogenase: lpdA (CMV30_01960), lpdA (CMV30_17065); glycine cleavage system T protein (aminomethyltransferase): gcvT (CMV30_17695); glycine cleavage system H protein: gcvH (CMV30_17700).
* 2-Methoxy-6-all-trans-polyprenyl-1,4-benzoquinol <=> 5-Methoxy-2-methyl-3-(all-trans-polyprenyl)benzene-1,4-diol. S-Adenosyl-L-methionine + 2-Methoxy-6-all-trans-polyprenyl-1,4-benzoquinol <=> S-Adenosyl-L-homocysteine + 5-Methoxy-2-methyl-3-(all-trans-polyprenyl)benzene-1,4-diol (R09737, EC 2.1.1.201). Catalysed by demethylmenaquinone methyltransferase / 2-methoxy-6-polyprenyl-1,4-benzoquinol methylase: CMV30_01345, CMV30_11010.
* D-Fructose 6-phosphate <=> D-Mannose 6-phosphate. D-Mannose 6-phosphate <=> D-Fructose 6-phosphate (R00772, EC 5.3.1.8). Catalysed by mannose-6-phosphate isomerase: CMV30_10000.
* D-Mannose 1-phosphate <=> GDP-mannose. GTP + D-Mannose 1-phosphate <=> Diphosphate + GDP-mannose (R00885, EC 2.7.7.13). Catalysed by mannose-1-phosphate guanylyltransferase: CMV30_16185.
* Uroporphyrinogen III <=> Precorrin 2. 2 S-Adenosyl-L-methionine + Uroporphyrinogen III <=> 2 S-Adenosyl-L-homocysteine + Precorrin 2 (R03194, EC 2.1.1.107). Catalysed by uroporphyrinogen III methyltransferase / synthase: cobA.
* Anthraniloyl-CoA <=> 2-Methylquinolin-4-ol. Anthraniloyl-CoA + 2 Malonyl-CoA <=> 2-Methylquinolin-4-ol + 3 CO2 + 3 CoA (R12049, EC 2.3.1.-). Catalysed by acyl carrier protein: CMV30_10755, CMV30_10805, CMV30_13790, CMV30_16390, CMV30_17840.
* Indoleglycerol phosphate <=> Indole. Indoleglycerol phosphate <=> Indole + D-Glyceraldehyde 3-phosphate (R02340, EC 4.2.1.20). Catalysed by tryptophan synthase alpha chain: CMV30_04185; tryptophan synthase beta chain: trpB.
* L-Methionine <=> S-Adenosyl-L-methionine. Orthophosphate + Diphosphate + S-Adenosyl-L-methionine <=> ATP + L-Methionine + H2O (R00177, EC 2.5.1.6). Catalysed by S-adenosylmethionine synthetase: CMV30_16925.
* Chorismate <=> Prephenate (R01715, EC 5.4.99.5). Catalysed by chorismate mutase / prephenate dehydratase: CMV30_01820.
* Prephenate <=> Phenylpyruvate. Prephenate <=> Phenylpyruvate + H2O + CO2 (R01373, EC 4.2.1.51). Catalysed by chorismate mutase / prephenate dehydratase: CMV30_01820.
* Phenylpyruvate <=> L-Phenylalanine. L-Phenylalanine + 2-Oxoglutarate <=> Phenylpyruvate + L-Glutamate (R00694, EC 2.6.1.1, 2.6.1.9). Catalysed by aspartate aminotransferase: CMV30_15515; histidinol-phosphate aminotransferase: hisC, CMV30_10795.
* L-Arogenate <=> L-Phenylalanine. L-Arogenate <=> L-Phenylalanine + H2O + CO2 (R00691, EC 4.2.1.51). Catalysed by chorismate mutase / prephenate dehydratase: CMV30_01820.
* trans,trans-Farnesyl diphosphate <=> di-trans,poly-cis-Undecaprenyl diphosphate. trans,trans-Farnesyl diphosphate + 8 Isopentenyl diphosphate <=> di-trans,poly-cis-Undecaprenyl diphosphate + 8 Diphosphate (R06447, EC 2.5.1.31). Catalysed by undecaprenyl diphosphate synthase: CMV30_19145.
* trans,trans-Farnesyl diphosphate <=> all-trans-Octaprenyl diphosphate. trans,trans-Farnesyl diphosphate + 5 Isopentenyl diphosphate <=> all-trans-Octaprenyl diphosphate + 5 Diphosphate (R09248, EC 2.5.1.90). Catalysed by octaprenyl-diphosphate synthase: CMV30_11430.
